A KEGG organism pathway
Organism: Rhodococcus jostii (Prokaryotes > Bacteria > Actinomycetota > Rhodococcus)
Projected from a reference pathway through KEGG orthologs, so not all of it need apply to this organism.

## Reaction sequence 1
1) Pyruvate => (S)-2-Acetolactate. (S)-2-Acetolactate + CO2 <=> 2 Pyruvate (R00226, EC 2.2.1.6). Catalysed by acetolactate synthase I/II/III large subunit: ilvB1 (RHA1_ro01259), RHA1_ro03980, ilvB2 (RHA1_ro04554), ilvB3 (RHA1_ro04562), ilvB4 (RHA1_ro05712), ilvB5 (RHA1_ro06486); acetolactate synthase I/III small subunit: ilvH (RHA1_ro06487).
2) (S)-2-Acetolactate <=> 3-Hydroxy-3-methyl-2-oxobutanoic acid (R05071, EC 1.1.1.86). Catalysed by ketol-acid reductoisomerase: ilvC (RHA1_ro06488).
3) 3-Hydroxy-3-methyl-2-oxobutanoic acid => (R)-2,3-Dihydroxy-3-methylbutanoate. (R)-2,3-Dihydroxy-3-methylbutanoate + NADP+ <=> 3-Hydroxy-3-methyl-2-oxobutanoic acid + NADPH + H+ (R04440, EC 1.1.1.86). Catalysed by ketol-acid reductoisomerase: ilvC.
Alternative to steps 2-3: (S)-2-Acetolactate => (R)-2,3-Dihydroxy-3-methylbutanoate. (R)-2,3-Dihydroxy-3-methylbutanoate + NADP+ <=> (S)-2-Acetolactate + NADPH + H+ (R04439, EC 1.1.1.86). Catalysed by ketol-acid reductoisomerase: ilvC.
4) (R)-2,3-Dihydroxy-3-methylbutanoate => 3-Methyl-2-oxobutanoic acid. (R)-2,3-Dihydroxy-3-methylbutanoate <=> 3-Methyl-2-oxobutanoic acid + H2O (R04441, EC 4.2.1.9). Catalysed by dihydroxy-acid dehydratase: ilvD1 (RHA1_ro05087), ilvD2 (RHA1_ro06484).
5) 3-Methyl-2-oxobutanoic acid <=> L-Valine. L-Valine + 2-Oxoglutarate <=> 3-Methyl-2-oxobutanoic acid + L-Glutamate (R01214, EC 2.6.1.42). Catalysed by branched-chain amino acid aminotransferase: ilvE1 (RHA1_ro01147), ilvE2 (RHA1_ro02970), ilvE3 (RHA1_ro04442).
6) New starting compound: 2-Oxobutanoate => (S)-2-Aceto-2-hydroxybutanoate. Pyruvate + 2-Oxobutanoate <=> (S)-2-Aceto-2-hydroxybutanoate + CO2 (R08648, EC 2.2.1.6). Catalysed by acetolactate synthase I/II/III large subunit: ilvB1, RHA1_ro03980, ilvB2, ilvB3, ilvB4, ilvB5; acetolactate synthase I/III small subunit: ilvH.
7) (S)-2-Aceto-2-hydroxybutanoate <=> (R)-3-Hydroxy-3-methyl-2-oxopentanoate (R05069, EC 1.1.1.86). Catalysed by ketol-acid reductoisomerase: ilvC.
8) (R)-3-Hydroxy-3-methyl-2-oxopentanoate => (R)-2,3-Dihydroxy-3-methylpentanoate. (R)-2,3-Dihydroxy-3-methylpentanoate + NADP+ <=> (R)-3-Hydroxy-3-methyl-2-oxopentanoate + NADPH + H+ (R05068, EC 1.1.1.86). Catalysed by ketol-acid reductoisomerase: ilvC.
9) (R)-2,3-Dihydroxy-3-methylpentanoate => (S)-3-Methyl-2-oxopentanoic acid. (R)-2,3-Dihydroxy-3-methylpentanoate <=> (S)-3-Methyl-2-oxopentanoic acid + H2O (R05070, EC 4.2.1.9). Catalysed by dihydroxy-acid dehydratase: ilvD1, ilvD2.
10) (S)-3-Methyl-2-oxopentanoic acid <=> L-Isoleucine. L-Isoleucine + 2-Oxoglutarate <=> (S)-3-Methyl-2-oxopentanoic acid + L-Glutamate (R02199, EC 2.6.1.42). Catalysed by branched-chain amino acid aminotransferase: ilvE1, ilvE2, ilvE3.

## Reaction sequence 2
1) Oxaloacetate + Acetyl-CoA => Citrate. Citrate + CoA <=> Acetyl-CoA + H2O + Oxaloacetate (R00351, EC 2.3.3.1). Catalysed by citrate synthase: citA1 (RHA1_ro00355), RHA1_ro01610, citA2 (RHA1_ro04993), RHA1_ro04998, RHA1_ro06955, citA3 (RHA1_ro08450), citA4 (RHA1_ro08812).
2) Citrate => Isocitrate. Citrate <=> cis-Aconitate + H2O (R01325, EC 4.2.1.3). Catalysed by aconitate hydratase: acnA1 (RHA1_ro02399), acnA2 (RHA1_ro07207), acnA3 (RHA1_ro08266). Then: Isocitrate <=> cis-Aconitate + H2O (R01900, EC 4.2.1.3). Catalysed by aconitate hydratase: acnA1, acnA2, acnA3. Alternatively: Citrate <=> Isocitrate (R01324, EC 4.2.1.3). Catalysed by aconitate hydratase: acnA1, acnA2, acnA3.
3) Isocitrate => 2-Oxoglutarate. Isocitrate + NADP+ <=> Oxalosuccinate + NADPH + H+ (R01899, EC 1.1.1.42). Catalysed by isocitrate dehydrogenase: RHA1_ro00618, RHA1_ro06238. Then: Oxalosuccinate <=> 2-Oxoglutarate + CO2 (R00268, EC 1.1.1.42). Catalysed by isocitrate dehydrogenase: RHA1_ro00618, RHA1_ro06238. Alternatively: Isocitrate + NADP+ <=> 2-Oxoglutarate + CO2 + NADPH + H+ (R00267, EC 1.1.1.42). Catalysed by isocitrate dehydrogenase: RHA1_ro00618, RHA1_ro06238.

## Reaction sequence 3
1) L-Glutamate => N-Acetyl-L-glutamate. Acetyl-CoA + L-Glutamate <=> CoA + N-Acetyl-L-glutamate (R00259, EC 2.3.1.1). Catalysed by amino-acid N-acetyltransferase: RHA1_ro06753; glutamate N-acetyltransferase / amino-acid N-acetyltransferase: argJ (RHA1_ro00955); N-acetylglutamate synthase: RHA1_ro02177.
2) N-Acetyl-L-glutamate => N-Acetyl-L-glutamate 5-phosphate. ATP + N-Acetyl-L-glutamate <=> ADP + N-Acetyl-L-glutamate 5-phosphate (R02649, EC 2.7.2.8). Catalysed by acetylglutamate kinase: argB (RHA1_ro00954).
3) N-Acetyl-L-glutamate 5-phosphate => N-Acetyl-L-glutamate 5-semialdehyde. N-Acetyl-L-glutamate 5-semialdehyde + Orthophosphate + NADP+ <=> N-Acetyl-L-glutamate 5-phosphate + NADPH + H+ (R03443, EC 1.2.1.38). Catalysed by N-acetyl-gamma-glutamyl-phosphate reductase: argC (RHA1_ro00956).
4) N-Acetyl-L-glutamate 5-semialdehyde => N-Acetylornithine. N-Acetylornithine + 2-Oxoglutarate <=> N-Acetyl-L-glutamate 5-semialdehyde + L-Glutamate (R02283, EC 2.6.1.11). Catalysed by acetylornithine/N-succinyldiaminopimelate aminotransferase: argD (RHA1_ro00953).
5) N-Acetylornithine => L-Ornithine. N-Acetylornithine + H2O <=> Acetate + L-Ornithine (R00669, EC 3.5.1.16). Catalysed by acetylornithine deacetylase: RHA1_ro08464, argE (RHA1_ro08621). Alternatively: N-Acetylornithine + L-Glutamate <=> L-Ornithine + N-Acetyl-L-glutamate (R02282, EC 2.3.1.35). Catalysed by glutamate N-acetyltransferase / amino-acid N-acetyltransferase: argJ.

## Reaction sequence 4
1) 3-Methyl-2-oxobutanoic acid + Acetyl-CoA => alpha-Isopropylmalate. alpha-Isopropylmalate + CoA <=> Acetyl-CoA + 3-Methyl-2-oxobutanoic acid + H2O (R01213, EC 2.3.3.13). Catalysed by 2-isopropylmalate synthase: leuA1 (RHA1_ro04225), leuA2 (RHA1_ro05165).
2) alpha-Isopropylmalate => (2R,3S)-3-Isopropylmalate. alpha-Isopropylmalate <=> 2-Isopropylmaleate + H2O (R03968, EC 4.2.1.33). Catalysed by 3-isopropylmalate/(R)-2-methylmalate dehydratase large subunit: leuC1 (RHA1_ro00727), leuC2 (RHA1_ro06499); 3-isopropylmalate/(R)-2-methylmalate dehydratase small subunit: leuD1 (RHA1_ro00726), leuD2 (RHA1_ro06500). Then: (2R,3S)-3-Isopropylmalate <=> 2-Isopropylmaleate + H2O (R04001, EC 4.2.1.33). Catalysed by 3-isopropylmalate/(R)-2-methylmalate dehydratase large subunit: leuC1, leuC2; 3-isopropylmalate/(R)-2-methylmalate dehydratase small subunit: leuD1, leuD2.
3) (2R,3S)-3-Isopropylmalate => 4-Methyl-2-oxopentanoate. (2R,3S)-3-Isopropylmalate + NAD+ <=> (2S)-2-Isopropyl-3-oxosuccinate + NADH + H+ (R04426, EC 1.1.1.85). Catalysed by 3-isopropylmalate dehydrogenase: leuB1 (RHA1_ro00322), leuB2 (RHA1_ro00984), leuB3 (RHA1_ro06490). Then: 4-Methyl-2-oxopentanoate + CO2 <=> (2S)-2-Isopropyl-3-oxosuccinate (R01652). Non-enzymatic.

## Reaction sequence 5
1) L-Aspartate => 4-Phospho-L-aspartate. ATP + L-Aspartate <=> ADP + 4-Phospho-L-aspartate (R00480, EC 2.7.2.4). Catalysed by aspartate kinase: ask (RHA1_ro04291).
2) 4-Phospho-L-aspartate => L-Aspartate 4-semialdehyde. L-Aspartate 4-semialdehyde + Orthophosphate + NADP+ <=> 4-Phospho-L-aspartate + NADPH + H+ (R02291, EC 1.2.1.11). Catalysed by aspartate-semialdehyde dehydrogenase: asd (RHA1_ro04292).
3) L-Aspartate 4-semialdehyde => L-2,4-Diaminobutanoate. L-Glutamate + L-Aspartate 4-semialdehyde <=> 2-Oxoglutarate + L-2,4-Diaminobutanoate (R06977, EC 2.6.1.76). Catalysed by diaminobutyrate-2-oxoglutarate transaminase: RHA1_ro01306.
4) L-2,4-Diaminobutanoate => N(gamma)-Acetyldiaminobutyrate. L-2,4-Diaminobutanoate + Acetyl-CoA <=> N(gamma)-Acetyldiaminobutyrate + CoA (R06978, EC 2.3.1.178). Catalysed by L-2,4-diaminobutyric acid acetyltransferase: RHA1_ro01305.
5) N(gamma)-Acetyldiaminobutyrate => Ectoine. N(gamma)-Acetyldiaminobutyrate <=> H2O + Ectoine (R06979, EC 4.2.1.108). Catalysed by L-ectoine synthase: ectC (RHA1_ro01307).

## Reaction sequence 6 (genes listed for only part of it)
1) Pyruvate => (R)-2-Methylmalate. Reaction R07399. No gene is listed for this step.
2) (R)-2-Methylmalate => 2-Methylmaleate. (R)-2-Methylmalate <=> 2-Methylmaleate + H2O (R03896, EC 4.2.1.35). Catalysed by 3-isopropylmalate/(R)-2-methylmalate dehydratase large subunit: leuC1, leuC2; 3-isopropylmalate/(R)-2-methylmalate dehydratase small subunit: leuD1, leuD2.
3) 2-Methylmaleate => D-erythro-3-Methylmalate. 2-Methylmaleate + H2O <=> D-erythro-3-Methylmalate (R03898, EC 4.2.1.35). Catalysed by 3-isopropylmalate/(R)-2-methylmalate dehydratase large subunit: leuC1, leuC2; 3-isopropylmalate/(R)-2-methylmalate dehydratase small subunit: leuD1, leuD2.
4) D-erythro-3-Methylmalate => 2-Oxobutanoate. 2-Oxobutanoate + CO2 + NADH + H+ <=> D-erythro-3-Methylmalate + NAD+ (R00994, EC 1.1.1.85). Catalysed by 3-isopropylmalate dehydrogenase: leuB1, leuB2, leuB3.

## Further reactions
2-Oxoglutarate <=> L-Glutamate. L-Alanine + 2-Oxoglutarate <=> Pyruvate + L-Glutamate (R00258, EC 2.6.1.2). Catalysed by alanine-synthesizing transaminase: RHA1_ro05465.
Links 2-Oxoglutarate + L-Phenylalanine and L-Glutamate + Phenylpyruvate. L-Phenylalanine + 2-Oxoglutarate <=> Phenylpyruvate + L-Glutamate (R00694, EC 2.6.1.1). Catalysed by aspartate aminotransferase: aspC (RHA1_ro03290).
Links 2-Oxoglutarate + L-Tyrosine and L-Glutamate + 3-(4-Hydroxyphenyl)pyruvate. L-Tyrosine + 2-Oxoglutarate <=> 3-(4-Hydroxyphenyl)pyruvate + L-Glutamate (R00734, EC 2.6.1.1). Catalysed by aspartate aminotransferase: aspC.
2-Oxoglutarate => Succinyl-CoA. 2 Reduced ferredoxin + Succinyl-CoA + CO2 + 2 H+ <=> 2 Oxidized ferredoxin + 2-Oxoglutarate + CoA (R01197, EC 1.2.7.11, 1.2.7.3). Catalysed by 2-oxoglutarate/2-oxoacid ferredoxin oxidoreductase subunit alpha: RHA1_ro02390; 2-oxoglutarate/2-oxoacid ferredoxin oxidoreductase subunit beta: RHA1_ro02389.
2-Oxoglutarate => Succinyl-CoA. 2-Oxoglutarate + CoA + NAD+ <=> Succinyl-CoA + CO2 + NADH + H+ (R08549, EC 1.2.1.105). Catalysed by dihydrolipoyl dehydrogenase: dldH1 (RHA1_ro02140), dldH2 (RHA1_ro02927), dldH3 (RHA1_ro03318), dldH4 (RHA1_ro03377), lpdA (RHA1_ro11024); 2-oxoglutarate dehydrogenase E2 component (dihydrolipoamide succinyltransferase): RHA1_ro00543; multifunctional 2-oxoglutarate metabolism enzyme: odhA (RHA1_ro06012).
2-Oxoadipate => Glutaryl-CoA. 2-Oxoadipate + CoA + NAD+ <=> Glutaryl-CoA + CO2 + NADH + H+ (R01933, EC 1.2.1.-). Catalysed by dihydrolipoyl dehydrogenase: dldH1, dldH2, dldH3, dldH4, lpdA; 2-oxoglutarate dehydrogenase E2 component (dihydrolipoamide succinyltransferase): RHA1_ro00543.
2-Oxoadipate <=> L-2-Aminoadipate. L-2-Aminoadipate + 2-Oxoglutarate <=> 2-Oxoadipate + L-Glutamate (R01939, EC 2.6.1.39). Catalysed by 2-aminoadipate transaminase: RHA1_ro06263.
Pyruvate => Acetyl-CoA. Pyruvate + CoA + NAD+ <=> Acetyl-CoA + CO2 + NADH + H+ (R00209, EC 1.2.1.104). Catalysed by pyruvate dehydrogenase E1 component: RHA1_ro00542, aceE1 (RHA1_ro01197), aceE2 (RHA1_ro02566), RHA1_ro03305; dihydrolipoyl dehydrogenase: dldH1, dldH2, dldH3, dldH4, lpdA; pyruvate dehydrogenase E2 component (dihydrolipoyllysine-residue acetyltransferase): RHA1_ro01151, sucB (RHA1_ro11029).
Pyruvate => Acetyl-CoA. 2 Reduced ferredoxin + Acetyl-CoA + CO2 + 2 H+ <=> 2 Oxidized ferredoxin + Pyruvate + CoA (R01196, EC 1.2.7.11). Catalysed by 2-oxoglutarate/2-oxoacid ferredoxin oxidoreductase subunit alpha: RHA1_ro02390; 2-oxoglutarate/2-oxoacid ferredoxin oxidoreductase subunit beta: RHA1_ro02389.
3-Methyl-2-oxobutanoic acid => 2-Methylpropanoyl-CoA. 3-Methyl-2-oxobutanoic acid + CoA + NAD+ <=> 2-Methylpropanoyl-CoA + CO2 + NADH + H+ (R01210, EC 1.2.1.25). Catalysed by 2-oxoisovalerate dehydrogenase E1 component subunit alpha: pdhA1 (RHA1_ro01576), pdhA2 (RHA1_ro03321), pdhA3 (RHA1_ro03380); 2-oxoisovalerate dehydrogenase E1 component subunit beta: RHA1_ro01577, pdhB1 (RHA1_ro03320), pdhB2 (RHA1_ro03379); dihydrolipoyl dehydrogenase: dldH1, dldH2, dldH3, dldH4, lpdA; 2-oxoisovalerate dehydrogenase E2 component (dihydrolipoyl transacylase): RHA1_ro01578, pdhC (RHA1_ro03319), RHA1_ro03378; 2-oxoisovalerate dehydrogenase E1 component: RHA1_ro03301.
2-Oxobutanoate <=> (S)-2-Aminobutanoate. (S)-2-Aminobutanoate + 2-Oxoglutarate <=> 2-Oxobutanoate + L-Glutamate (R10991, EC 2.6.1.42). Catalysed by branched-chain amino acid aminotransferase: ilvE1, ilvE2, ilvE3.
(S)-3-Methyl-2-oxopentanoic acid => (S)-2-Methylbutanoyl-CoA. (S)-3-Methyl-2-oxopentanoic acid + CoA + NAD+ <=> (S)-2-Methylbutanoyl-CoA + CO2 + NADH + H+ (R03171, EC 1.2.1.25). Catalysed by 2-oxoisovalerate dehydrogenase E1 component subunit alpha: pdhA1, pdhA2, pdhA3; 2-oxoisovalerate dehydrogenase E1 component subunit beta: RHA1_ro01577, pdhB1, pdhB2; dihydrolipoyl dehydrogenase: dldH1, dldH2, dldH3, dldH4, lpdA; 2-oxoisovalerate dehydrogenase E2 component (dihydrolipoyl transacylase): RHA1_ro01578, pdhC, RHA1_ro03378; 2-oxoisovalerate dehydrogenase E1 component: RHA1_ro03301.
Oxaloacetate <=> L-Aspartate. L-Aspartate + 2-Oxoglutarate <=> Oxaloacetate + L-Glutamate (R00355, EC 2.6.1.1). Catalysed by aspartate aminotransferase: aspC.
alpha-Isopropylmalate => (2R,3S)-3-Isopropylmalate. (2R,3S)-3-Isopropylmalate <=> alpha-Isopropylmalate (R10170, EC 4.2.1.33). Catalysed by 3-isopropylmalate/(R)-2-methylmalate dehydratase large subunit: leuC1, leuC2; 3-isopropylmalate/(R)-2-methylmalate dehydratase small subunit: leuD1, leuD2.
(2R,3S)-3-Isopropylmalate => 4-Methyl-2-oxopentanoate. (2R,3S)-3-Isopropylmalate + NAD+ <=> 4-Methyl-2-oxopentanoate + CO2 + NADH + H+ (R10052, EC 1.1.1.85). Catalysed by 3-isopropylmalate dehydrogenase: leuB1, leuB2, leuB3.
4-Methyl-2-oxopentanoate <=> L-Leucine. L-Leucine + 2-Oxoglutarate <=> 4-Methyl-2-oxopentanoate + L-Glutamate (R01090, EC 2.6.1.42). Catalysed by branched-chain amino acid aminotransferase: ilvE1, ilvE2, ilvE3.
4-Methyl-2-oxopentanoate => 3-Methylbutanoyl-CoA. 4-Methyl-2-oxopentanoate + CoA + NAD+ <=> 3-Methylbutanoyl-CoA + CO2 + NADH + H+ (R01651, EC 1.2.1.25). Catalysed by 2-oxoisovalerate dehydrogenase E1 component subunit alpha: pdhA1, pdhA2, pdhA3; 2-oxoisovalerate dehydrogenase E1 component subunit beta: RHA1_ro01577, pdhB1, pdhB2; dihydrolipoyl dehydrogenase: dldH1, dldH2, dldH3, dldH4, lpdA; 2-oxoisovalerate dehydrogenase E2 component (dihydrolipoyl transacylase): RHA1_ro01578, pdhC, RHA1_ro03378; 2-oxoisovalerate dehydrogenase E1 component: RHA1_ro03301.
L-Alanine <=> Pyruvate. L-Alanine + Glyoxylate <=> Pyruvate + Glycine (R00369, EC 2.6.1.-). Catalysed by 2-aminoadipate transaminase: RHA1_ro06263.
2-(2'-Methylthio)ethylmalic acid <=> 3-(2'-Methylthio)ethylmalic acid (R08620, EC 4.2.1.170). Catalysed by 3-isopropylmalate/(R)-2-methylmalate dehydratase large subunit: leuC1, leuC2.
Links 2-Oxo-5-methylthiopentanoic acid and Homomethionine. 2-Oxo-5-methylthiopentanoic acid + L-Amino acid <=> Homomethionine + 2-Oxo acid (R08622, EC 2.6.1.-). Catalysed by branched-chain amino acid aminotransferase: ilvE1, ilvE2, ilvE3.
2-(3'-Methylthio)propylmalic acid <=> 3-(3'-Methylthio)propylmalic acid (R08624, EC 4.2.1.170). Catalysed by 3-isopropylmalate/(R)-2-methylmalate dehydratase large subunit: leuC1, leuC2.
Links 2-Oxo-6-methylthiohexanoic acid and Dihomomethionine. 2-Oxo-6-methylthiohexanoic acid + L-Amino acid <=> Dihomomethionine + 2-Oxo acid (R08626, EC 2.6.1.-). Catalysed by branched-chain amino acid aminotransferase: ilvE1, ilvE2, ilvE3.
2-(4'-Methylthio)butylmalic acid <=> 3-(4'-Methylthio)butylmalic acid (R08628, EC 4.2.1.170). Catalysed by 3-isopropylmalate/(R)-2-methylmalate dehydratase large subunit: leuC1, leuC2.
2-(5'-Methylthio)pentylmalic acid <=> 3-(5'-Methylthio)pentylmalic acid (R08634, EC 4.2.1.170). Catalysed by 3-isopropylmalate/(R)-2-methylmalate dehydratase large subunit: leuC1, leuC2.
2-(6'-Methylthio)hexylmalic acid <=> 3-(6'-Methylthio)hexylmalic acid (R08641, EC 4.2.1.170). Catalysed by 3-isopropylmalate/(R)-2-methylmalate dehydratase large subunit: leuC1, leuC2.
2-(7'-Methylthio)heptylmalic acid <=> 3-(7'-Methylthio)heptylmalic acid (R08645, EC 4.2.1.170). Catalysed by 3-isopropylmalate/(R)-2-methylmalate dehydratase large subunit: leuC1, leuC2.

This pathway is 2-Oxocarboxylic acid metabolism - Rhodococcus jostii.
KEGG pathway rha01210
Class: Pathway map

## Modules complete in this genome
Valine/isoleucine biosynthesis, pyruvate => valine / 2-oxobutanoate => isoleucine (M00019)
Ornithine biosynthesis, glutamate => ornithine (M00028)
Ectoine biosynthesis, aspartate => ectoine (M00033)
Citrate cycle, first carbon oxidation, oxaloacetate => 2-oxoglutarate (M00010)
Citrate cycle, second carbon oxidation, 2-oxoglutarate => oxaloacetate (M00011)
Leucine biosynthesis, 2-oxoisovalerate => 2-oxoisocaproate (M00432)
Pyruvate oxidation, pyruvate => acetyl-CoA (M00307)
